eciCW773-integrated (HanhanXioyoge/ECOMAP): Cofactor and Prosthetic Group Biosynthesis
Organism: Corynebacterium glutamicum ATCC 13032
102 reactions and 80 genes.
The model file names no subsystems; reactions are grouped by the subsystem or pathway that their identifiers have in BiGG, VMH, KEGG or MetaCyc, so a group may be only a fragment of its pathway.

1. Adenosyl cobinamide kinase (ADOCBIK), EC 2.7.1.156
   Adenosyl cobinamide + ATP + 27.26 prot_Q8NNJ9 → Adenosyl cobinamide phosphate + ADP + H+  (cytosol)
   Genes: Cgl2199

2. Adenosyl cobinamide phosphate guanyltransferase (ACBIPGT), EC 2.7.7.62
   Adenosyl cobinamide phosphate + GTP + H+ + 2.89259 prot_Q8NNJ9 → Adenosine-GDP-cobinamide + Diphosphate  (cytosol)
   Genes: Cgl2199

3. Adenosylcobalamin 5'-phosphate synthase (ADOCBLS), EC 2.7.8.26
   Adenosine-GDP-cobinamide + N1-(alpha-D-ribosyl)-5,6-dimethylbenzimidazole + 13.4478 prot_Q8NNJ7 → Adenosylcobalamin + GMP + H+  (cytosol)
   Genes: Cgl2201

4. 4-amino-2-methyl-5-phosphomethylpyrimidine synthetase (AMPMS2), EC 4.1.99.17
   5-amino-1-(5-phospho-D-ribosyl)imidazole + H2O + Nicotinamide adenine dinucleotide + 2.41042 prot_Q8NQW7 → 4-Amino-2-methyl-5-phosphomethylpyrimidine + 2 Formate + 3 H+ + Nicotinamide adenine dinucleotide - reduced  (cytosol)
   Genes: Cgl1305

5. phosphomethylpyrimidine kinase (PMPK), EC 2.7.4.7
   4-Amino-2-methyl-5-phosphomethylpyrimidine + ATP + 318.869 prot_Q8NQH1 → 2-Methyl-4-amino-5-hydroxymethylpyrimidine diphosphate + ADP  (cytosol)
   Genes: Cgl1463

6. 2-Methyl-4-amino-5-hydroxymethylpyrimidine diphosphatase (2MAHMP), EC 3.6.1.-
   2-Methyl-4-amino-5-hydroxymethylpyrimidine diphosphate + H2O + 6.55786 prot_Q8NR77 → 4-Amino-2-methyl-5-phosphomethylpyrimidine + H+ + Phosphate  (cytosol)
   Genes: Cgl1176

7. aspartate 1-decarboxylase (ASP1DC), EC 4.1.1.11
   L-Aspartate + H+ + 0.558993 prot_Q9X4N0 → beta-Alanine + CO2  (cytosol)
   Genes: Cgl0135

8. L-aspartate oxidase (ASPO5), EC 1.5.99
   L-Aspartate + Fumarate → H+ + Iminoaspartate + Succinate  (cytosol)

9. quinolinate synthase (QULNS), EC 2.5.1.72
   Dihydroxyacetone phosphate + Iminoaspartate + 14.8875 prot_Q8NRI0 → 2 H2O + Phosphate + Quinolinate  (cytosol)
   Genes: Cgl1069

10. nicotinate-nucleotide diphosphorylase (carboxylating) (NNDPR), EC 2.4.2.19
   2 H+ + 5-Phospho-alpha-D-ribose 1-diphosphate + Quinolinate + 58.2857 prot_Q8NRI1 → CO2 + Nicotinate D-ribonucleotide + Diphosphate  (cytosol)
   Genes: Cgl1068

11. nicotinic acid mononucleotide pyrophosphorylase (reversible) (NAMNPP_REV), EC 2.4.2.11
   ADP + Nicotinate D-ribonucleotide + Phosphate + Diphosphate + 4.03185 prot_Q8NMP9 → ATP + H2O + Nicotinate + 5-Phospho-alpha-D-ribose 1-diphosphate  (cytosol)
   Genes: Cgl2517

12. nicotinic acid mononucleotide pyrophosphorylase (NAMNPP), EC 2.4.2.11
   ATP + H2O + Nicotinate + 5-Phospho-alpha-D-ribose 1-diphosphate + 2.08697 prot_Q8NMP9 → ADP + Nicotinate D-ribonucleotide + Phosphate + Diphosphate  (cytosol)
   Genes: Cgl2517

13. Nicotinate-nucleotide dimethylbenzimidazole phosphoribosyltransferase (NNDMBRT), EC 2.4.2.21
   5,6-Dimethylbenzimidazole + Nicotinate D-ribonucleotide + 6.50069 prot_Q8NNJ8 → N1-(5-Phospho-alpha-D-ribosyl)-5,6-dimethylbenzimidazole + H+ + Nicotinate  (cytosol)
   Genes: Cgl2200

14. alpha-ribazole 5-phosphate phosphatase (RZ5PP), EC 3.1.3.73
   N1-(5-Phospho-alpha-D-ribosyl)-5,6-dimethylbenzimidazole + H2O + 49.4341 prot_Q8NSM4 → Phosphate + N1-(alpha-D-ribosyl)-5,6-dimethylbenzimidazole  (cytosol)
   Genes: Cgl0644

15. 3,4-Dihydroxy-2-butanone-4-phosphate synthase (DB4PS), EC 4.1.99.12
   D-Ribulose 5-phosphate + 1.81841 prot_Q8NQ52 → 3,4-dihydroxy-2-butanone 4-phosphate + Formate + H+  (cytosol)
   Genes: Cgl1595

16. riboflavin synthase (RBFSa), EC 2.5.1.78
   4-(1-D-Ribitylamino)-5-aminouracil + 3,4-dihydroxy-2-butanone 4-phosphate + 60.2193 prot_Q8NQ53 → 6,7-Dimethyl-8-(1-D-ribityl)lumazine + 2 H2O + Phosphate  (cytosol)
   Genes: Cgl1594

17. riboflavin synthase (RBFSb), EC 2.5.1.9
   2 6,7-Dimethyl-8-(1-D-ribityl)lumazine + 46.9434 prot_Q8NQ51 → 4-(1-D-Ribitylamino)-5-aminouracil + Riboflavin  (cytosol)
   Genes: Cgl1596

18. riboflavin kinase (RBFK), EC 2.7.1.26
   ATP + Riboflavin + 1.51834 prot_Q8NP47 → ADP + FMN + H+  (cytosol)
   Genes: Cgl1978

19. FMN adenylyltransferase (FMNAT), EC 2.7.7.2
   ATP + FMN + H+ + 1.39511 prot_Q8NP47 → Flavin adenine dinucleotide oxidized + Diphosphate  (cytosol)
   Genes: Cgl1978

20. riboflavin kinase (reversible) (RBFK_REV), EC 2.7.1.26
   ADP + FMN + H+ + 1.51834 prot_Q8NP47 → ATP + Riboflavin  (cytosol)
   Genes: Cgl1978

21. GDP diphosphokinase (GDPDPK), EC 2.7.6.5
   ATP + GDP + 0.0910693 prot_Q8NR76 → AMP + H+ + Guanosine 3',5'-bis(diphosphate)  (cytosol)
   Genes: Cgl1177

22. guanosine-3',5'-bis(diphosphate) 3'-diphosphatase (PPGPPDP), EC 2.7.6.5
   H2O + Guanosine 3',5'-bis(diphosphate) + 0.184705 prot_O87331 → GDP + Diphosphate  (cytosol)
   Genes: Cgl1653

23. glutamyl-tRNA reductase (GLUTRR), EC 1.2.1.70
   L-Glutamyl-tRNA(Glu) + H+ + Nicotinamide adenine dinucleotide phosphate - reduced + 121.776 prot_Q8NTG0 → L-Glutamate 1-semialdehyde + Nicotinamide adenine dinucleotide phosphate + tRNA (Glu)  (cytosol)
   Genes: Cgl0347

24. glutamate-1-semialdehyde aminotransferase (G1SAT), EC 5.4.3.8
   L-Glutamate 1-semialdehyde + 26.9105 prot_Q8NT73 → 5-Amino-4-oxopentanoate  (cytosol)
   Genes: Cgl0437

25. glutamate-1-semialdehyde aminotransferase (reversible) (G1SAT_REV), EC 5.4.3.8
   5-Amino-4-oxopentanoate + 26.9105 prot_Q8NT73 → L-Glutamate 1-semialdehyde  (cytosol)
   Genes: Cgl0437

26. porphobilinogen synthase (PPBNGS), EC 4.2.1.24
   2 5-Amino-4-oxopentanoate + 5.0784 prot_Q8NT79 → 2 H2O + H+ + Porphobilinogen  (cytosol)
   Genes: Cgl0431

27. hydroxymethylbilane synthase (HMBS), EC 2.5.1.61
   H2O + 4 Porphobilinogen + 35.5656 prot_Q8NT90 → Hydroxymethylbilane + 4 Ammonium  (cytosol)
   Genes: Cgl0418

28. uroporphyrinogen-III synthase (UPP3S), EC 4.2.1.75
   Hydroxymethylbilane + 0.0198105 prot_Q8NT81 → H2O + Uroporphyrinogen  (cytosol)
   Genes: Cgl0429

29. uroporphyrinogen decarboxylase (uroporphyrinogen III) (UPPDC1), EC 4.1.1.37
   4 H+ + Uroporphyrinogen + 67.3204 prot_Q8NT75 → 4 CO2 + Coproporphyrinogen  (cytosol)
   Genes: Cgl0435

30. coproporphyrinogen oxidase (O2 required) (CPPPGO), EC 1.3.3.3
   Coproporphyrinogen + 2 H+ + O2 → 2 CO2 + 2 H2O + Protoporphyrinogen  (cytosol)

31. protoporphyrinogen oxidase (aerobic) (PPPGO), EC 1.3.3.4
   1.5 O2 + Protoporphyrinogen + 0.900315 prot_Q8NT74 → 3 H2O + Protoporphyrin  (cytosol)
   Genes: Cgl0436

32. Ferrochelatase (FCLT), EC 4.99.1.1
   Fe2+ + Protoporphyrin + 37.5731 prot_Q8NQA1 + 30.5463 prot_Q8NMH6 → 2 H+ + Protoheme  (cytosol)
   Genes: Cgl1537 and Cgl2597

33. protoporphyrinogen oxidase (anaerobic) (PPPGO3), EC 1.3.3.4
   3 Fumarate + Protoporphyrinogen + 0.900315 prot_Q8NT74 → Protoporphyrin + 3 Succinate  (cytosol)
   Genes: Cgl0436

34. Oxygen Independent coproporphyrinogen-III oxidase (CPPPGO2), EC 1.3.99.22
   2 S-Adenosyl-L-methionine + Coproporphyrinogen + 1.15653 prot_Q8NNB2 → 2 CO2 + 2 5'-Deoxyadenosine + 2 L-Methionine + Protoporphyrinogen  (cytosol)
   Genes: Cgl2292

35. GTP cyclohydrolase I (GTPCI), EC 3.5.4.16
   GTP + H2O + 1529.34 prot_Q8NM84 → 2-Amino-4-hydroxy-6-(erythro-1,2,3-trihydroxypropyl)dihydropteridine triphosphate + Formate + H+  (cytosol)
   Genes: Cgl2695

36. dihydroneopterin triphosphate 2'-epimerase (DHPTPE), EC 5.1.99.
   2-Amino-4-hydroxy-6-(erythro-1,2,3-trihydroxypropyl)dihydropteridine triphosphate + 43.7609 prot_Q8NM86 → Dihydromonapterin-triphosphate  (cytosol)
   Genes: Cgl2693

37. dihydroneopterin triphosphate 2'-epimerase (reversible) (DHPTPE_REV), EC 5.1.99.
   Dihydromonapterin-triphosphate + 43.7609 prot_Q8NM86 → 2-Amino-4-hydroxy-6-(erythro-1,2,3-trihydroxypropyl)dihydropteridine triphosphate  (cytosol)
   Genes: Cgl2693

38. GTP diphosphokinase (GTPDPK), EC 2.7.6.5
   ATP + GTP + 0.184705 prot_O87331 → AMP + Guanosine 3'-diphosphate 5'-triphosphate + H+  (cytosol)
   Genes: Cgl1653

39. guanosine 3'-diphosphate 5'-triphosphate 3'-diphosphatase (GDPTPDP), EC 3.1.7.2
   Guanosine 3'-diphosphate 5'-triphosphate + H2O + 1.97954 prot_Q8NQV9 → GTP + Diphosphate  (cytosol)
   Genes: Cgl1313

40. hydroxyethylthiazole kinase (HETZK), EC 2.7.1.50
   4-Methyl-5-(2-hydroxyethyl)-thiazole + ATP + 1.80055 prot_Q8NQH0 → 4-Methyl-5-(2-phosphoethyl)-thiazole + ADP + H+  (cytosol)
   Genes: Cgl1464

41. 6-hydroxymethyl-dihydropterin pyrophosphokinase (HPPK2), EC 2.7.6.3
   6-hydroxymethyl dihydropterin + ATP + 29.4837 prot_Q8NM87 → 6-hydroxymethyl-dihydropterin pyrophosphate + AMP + H+  (cytosol)
   Genes: Cgl2692

42. Lipoate-ATP adenylate transferase (LIPATPT), EC 2.7.7.63, 6.3.1.20
   ATP + Lipoate + 0.283312 prot_Q8NRH5 → Lipoyl-AMP + Diphosphate  (cytosol)
   Genes: Cgl1074

43. Lipoyl-adenylate protein ligase (LIPAMPL)
   Lipoyl-AMP + 0.857804 prot_Q8NRH5 → AMP + Lipoate (protein bound)  (cytosol)
   Genes: Cgl1074

44. Lipoyl(octanoyl) transferase (LIPOCT), EC 2.3.1.181
   H+ + Octanoyl-ACP (n-C8:0ACP) + 37.9486 prot_Q8NNJ1 → acyl carrier protein + Octanoate (protein bound)  (cytosol)
   Genes: Cgl2208

45. Lipoate synthase (LIPOS), EC 2.8.1.8
   [4Fe-4S] iron-sulfur cluster + 2 S-Adenosyl-L-methionine + H+ + Nicotinamide adenine dinucleotide + Octanoate (protein bound) + 2.00114 prot_Q8NNJ0 → [2Fe-2S] iron-sulfur cluster + 2 5'-Deoxyadenosine + 2 Fe2+ + Lipoate (protein bound) + 2 L-Methionine + Nicotinamide adenine dinucleotide - reduced  (cytosol)
   Genes: Cgl2209

46. 3-methyl-2-oxobutanoate hydroxymethyltransferase (MOHMT), EC 2.1.2.11
   3-Methyl-2-oxobutanoate + H2O + 5,10-Methylenetetrahydrofolate + 100.482 prot_Q9X712 → 2-Dehydropantoate + 5,6,7,8-Tetrahydrofolate  (cytosol)
   Genes: Cgl0114

47. 2-dehydropantoate 2-reductase (DPR), EC 1.1.1.169
   2-Dehydropantoate + H+ + Nicotinamide adenine dinucleotide phosphate - reduced + 0.351289 prot_Q8NRG0 → Nicotinamide adenine dinucleotide phosphate + (R)-Pantoate  (cytosol)
   Genes: Cgl1089

48. dihydrofolate reductase (reversible) (DHFR_REV), EC 1.5.1.3
   Nicotinamide adenine dinucleotide phosphate + 5,6,7,8-Tetrahydrofolate + 0.0166138 prot_Q8NS39 → 7,8-Dihydrofolate + H+ + Nicotinamide adenine dinucleotide phosphate - reduced  (cytosol)
   Genes: Cgl0843

49. dihydrofolate reductase (DHFR), EC 1.5.1.3
   7,8-Dihydrofolate + H+ + Nicotinamide adenine dinucleotide phosphate - reduced + 0.0166138 prot_Q8NS39 → Nicotinamide adenine dinucleotide phosphate + 5,6,7,8-Tetrahydrofolate  (cytosol)
   Genes: Cgl0843

50. molybdopterin synthase (MPTS)
   Cyclic pyranopterin monophosphate + Cu2+ + 2 MoaD Protein with thiocarboxylate + 1.06065 prot_Q8NTU3 → 5 H+ + 2 MoaD Protein with carboxylate + Molybdopterin  (cytosol)
   Genes: Cgl0209

51. molybdopterin synthase sulfurylase (MPTSS)
   ATP + H+ + MoaD Protein with carboxylate + 3.29064 prot_Q8NTU4 → MoaD Protein with bound AMP + Diphosphate  (cytosol)
   Genes: Cgl0208

52. molybdopterin adenylyltransferase (MPTAT), EC 2.7.7.75
   ATP + H+ + Molybdopterin + 1.48316 prot_Q8NR66 → Adenylated molybdopterin + Diphosphate  (cytosol)
   Genes: Cgl1191

53. NAD kinase (NADK), EC 2.7.1.23
   ATP + Nicotinamide adenine dinucleotide + 0.296376 prot_Q8NQM1 → ADP + H+ + Nicotinamide adenine dinucleotide phosphate  (cytosol)
   Genes: Cgl1413

54. NAD synthase (nh3) (NADS1), EC 6.3.1.5
   ATP + Deamino-NAD+ + Ammonium + 33.8067 prot_Q8NMN7 → AMP + H+ + Nicotinamide adenine dinucleotide + Diphosphate  (cytosol)
   Genes: Cgl2534

55. nicotinamidase (NNAM), EC 3.5.1.19
   H2O + Nicotinamide + 0.0726846 prot_Q8NMS8 → Nicotinate + Ammonium  (cytosol)
   Genes: Cgl2487

56. Octanoate non-lipoylated apo domain ligase (OCTNLL)
   ATP + H+ + octanoate (n-C8:0) + 0.388093 prot_Q8NRH5 → AMP + Octanoate (protein bound) + Diphosphate  (cytosol)
   Genes: Cgl1074

57. pantothenate kinase (PNTK), EC 2.7.1.33
   ATP + (R)-Pantothenate + 4.62736 prot_Q8NRQ2 → D-4'-Phosphopantothenate + ADP + H+  (cytosol)
   Genes: Cgl0995

58. phosphopantothenate-cysteine ligase (PPNCL2), EC 6.3.2.5
   D-4'-Phosphopantothenate + CTP + L-Cysteine + 4.20077 prot_Q8NQ44 → N-((R)-4-Phosphopantothenoyl)-L-cysteine + CMP + H+ + Diphosphate  (cytosol)
   Genes: Cgl1604

59. phosphopantothenoylcysteine decarboxylase (PPCDC), EC 4.1.1.36
   N-((R)-4-Phosphopantothenoyl)-L-cysteine + H+ + 4.20077 prot_Q8NQ44 → CO2 + Pantetheine 4'-phosphate  (cytosol)
   Genes: Cgl1604

60. pantetheine-phosphate adenylyltransferase (PTPATi), EC 2.7.7.3
   ATP + H+ + Pantetheine 4'-phosphate + 6.03579 prot_Q8NQU5 → Dephospho-CoA + Diphosphate  (cytosol)
   Genes: Cgl1329

61. dephospho-CoA kinase (DPCOAK), EC 2.7.1.24
   ATP + Dephospho-CoA + 125.104 prot_P58897 → ADP + Coenzyme A + H+  (cytosol)
   Genes: Cgl1361

62. pyridoxamine kinase (PYDAMK), EC 2.7.1.35
   ATP + Pyridoxamine + 0.0612686 prot_Q8NRX8 + 0.0613758 prot_Q8NL70 → ADP + H+ + Pyridoxamine 5'-phosphate  (cytosol)
   Genes: Cgl0913 and Cgl3079

63. pyridoxal kinase (PYDXK), EC 2.7.1.35
   ATP + Pyridoxal + 0.0593978 prot_Q8NRX8 + 0.0595017 prot_Q8NL70 → ADP + H+ + Pyridoxal 5'-phosphate  (cytosol)
   Genes: Cgl0913 and Cgl3079

64. D-alanine transaminase (ALATA_D2), EC 2.1.2.1
   D-Alanine + Pyridoxal 5'-phosphate + 0.0404002 prot_Q93PM7 → Pyridoxamine 5'-phosphate + Pyruvate  (cytosol)
   Genes: Cgl0996

65. 1-deoxy-D-xylulose 5-phosphate synthase (DXPS), EC 2.2.1.7
   Glyceraldehyde 3-phosphate + H+ + Pyruvate + 1.40713 prot_Q8NPB2 → CO2 + 1-deoxy-D-xylulose 5-phosphate  (cytosol)
   Genes: Cgl1902

66. 1-deoxy-D-xylulose reductoisomerase (DXPRIi), EC 1.1.1.267
   1-deoxy-D-xylulose 5-phosphate + H+ + Nicotinamide adenine dinucleotide phosphate - reduced + 0.299401 prot_Q8NP10 → 2-C-methyl-D-erythritol 4-phosphate + Nicotinamide adenine dinucleotide phosphate  (cytosol)
   Genes: Cgl2016

67. 2-C-methyl-D-erythritol 4-phosphate cytidylyltransferase (MEPCT), EC 2.7.7.60
   2-C-methyl-D-erythritol 4-phosphate + CTP + H+ + 0.141328 prot_Q8NMB8 → 4-(cytidine 5'-diphospho)-2-C-methyl-D-erythritol + Diphosphate  (cytosol)
   Genes: Cgl2660

68. 4-(cytidine 5'-diphospho)-2-C-methyl-D-erythritol kinase (CDPMEK), EC 2.7.1.148
   4-(cytidine 5'-diphospho)-2-C-methyl-D-erythritol + ATP + 0.452742 prot_Q8NRY0 → 2-phospho-4-(cytidine 5'-diphospho)-2-C-methyl-D-erythritol + ADP + H+  (cytosol)
   Genes: Cgl0911

69. 2-C-methyl-D-erythritol 2,4-cyclodiphosphate synthase (MECDPS), EC 4.6.1.12
   2-phospho-4-(cytidine 5'-diphospho)-2-C-methyl-D-erythritol + 5.1179 prot_Q8NMB9 → 2-C-methyl-D-erythritol 2,4-cyclodiphosphate + CMP  (cytosol)
   Genes: Cgl2659

70. 2C-methyl-D-erythritol 2,4 cyclodiphosphate dehydratase (MECDPDH2), EC 1.17.7.1
   2-C-methyl-D-erythritol 2,4-cyclodiphosphate + Nicotinamide adenine dinucleotide - reduced + 1.23876 prot_Q8NP12 → 1-hydroxy-2-methyl-2-(E)-butenyl 4-diphosphate + H2O + Nicotinamide adenine dinucleotide  (cytosol)
   Genes: Cgl2014

71. 1-hydroxy-2-methyl-2-(E)-butenyl 4-diphosphate reductase (dmpp) (DMPPS), EC 1.17.1.2
   1-hydroxy-2-methyl-2-(E)-butenyl 4-diphosphate + H+ + Nicotinamide adenine dinucleotide - reduced + 0.542164 prot_Q8NRM2 → Dimethylallyl diphosphate + H2O + Nicotinamide adenine dinucleotide  (cytosol)
   Genes: Cgl1026

72. isopentenyl-diphosphate D-isomerase (reversible) (IPDDI_REV), EC 5.3.3.2
   Dimethylallyl diphosphate + 0.000196219 prot_Q8NN99 → Isopentenyl diphosphate  (cytosol)
   Genes: Cgl2305

73. isopentenyl-diphosphate D-isomerase (IPDDI), EC 5.3.3.2
   Isopentenyl diphosphate + 0.000196219 prot_Q8NN99 → Dimethylallyl diphosphate  (cytosol)
   Genes: Cgl2305

74. Octaprenyl pyrophosphate synthase (OCTDPS), EC 2.5.1.90
   Farnesyl diphosphate + 5 Isopentenyl diphosphate + 14.0469 prot_Q8NT37 → all-trans-Octaprenyl diphosphate + 5 Diphosphate  (cytosol)
   Genes: Cgl0473

75. Undecaprenyl diphosphate synthase (UDCPDPS), EC 2.5.1.31
   Farnesyl diphosphate + 8 Isopentenyl diphosphate + 6.27244 prot_Q8NNC1 → 8 Diphosphate + Undecaprenyl diphosphate  (cytosol)
   Genes: Cgl2283

76. 1-hydroxy-2-methyl-2-(E)-butenyl 4-diphosphate reductase (ipdp) (IPDPS), EC 1.17.1.2
   1-hydroxy-2-methyl-2-(E)-butenyl 4-diphosphate + H+ + Nicotinamide adenine dinucleotide - reduced + 0.542138 prot_Q8NRM2 → H2O + Isopentenyl diphosphate + Nicotinamide adenine dinucleotide  (cytosol)
   Genes: Cgl1026

77. alanine transaminase (ALATA_L2), EC 2.1.2.1
   L-Alanine + Pyridoxal 5'-phosphate + 0.0404002 prot_Q93PM7 → Pyridoxamine 5'-phosphate + Pyruvate  (cytosol)
   Genes: Cgl0996

78. pyridoxine kinase (PYDXNK), EC 2.7.1.35
   ATP + Pyridoxine + 0.0637796 prot_Q8NRX8 + 0.0638912 prot_Q8NL70 → ADP + H+ + Pyridoxine 5'-phosphate  (cytosol)
   Genes: Cgl0913 and Cgl3079

79. o-succinylbenzoate-CoA ligase (SUCBZL), EC 6.2.1.26
   ATP + Coenzyme A + o-Succinylbenzoate + 4.9173 prot_Q8NT60 → AMP + Diphosphate + O-Succinylbenzoyl-CoA  (cytosol)
   Genes: Cgl0450

80. 1,4-dihydroxy-2-napthoyl-CoA synthase (DHNCOAS), EC 4.1.3.36
   H+ + O-Succinylbenzoyl-CoA → 1,4-dihydroxy-2-napthoyl-CoA + H2O  (cytosol)
   Genes: cg2548

81. 1,4-dihydroxy-2-napthoyl-CoA thioesterase (DHNCOAT)
   1,4-dihydroxy-2-napthoyl-CoA + H2O + 0.305007 prot_Q8NPZ7 → Coenzyme A + 1,4-Dihydroxy-2-naphthoate + H+  (cytosol)
   Genes: Cgl1664

82. naphthoate synthase (NPHS), EC 4.1.3.36
   O-Succinylbenzoyl-CoA + 159.229 prot_Q8NT47 → Coenzyme A + 1,4-Dihydroxy-2-naphthoate  (cytosol)
   Genes: Cgl0463

83. thiamine-phosphate kinase (TMPK), EC 2.7.4.16
   ATP + Thiamin monophosphate + 153.655 prot_Q8NQV0 → ADP + Thiamin diphosphate  (cytosol)
   Genes: Cgl1323

84. 4-aminobenzoate synthase (ADCL), EC 4.1.3.38
   4-amino-4-deoxychorismate + 2.99011 prot_Q8NMJ3 → 4-Aminobenzoate + H+ + Pyruvate  (cytosol)
   Genes: Cgl2580

85. 4-amino-4-deoxychorismate synthase (ADCS), EC 2.6.1.85
   chorismate + L-Glutamine + 8.4928 prot_Q8NRQ1 → 4-amino-4-deoxychorismate + L-Glutamate  (cytosol)
   Genes: Cgl0997

86. dihydrofolate synthase (DHFS), EC 6.3.2.12
   ATP + Dihydropteroate + L-Glutamate + 1125.6 prot_Q8NN38 → ADP + 7,8-Dihydrofolate + H+ + Phosphate  (cytosol)
   Genes: Cgl2375

87. gamma-glutamylcysteine synthetase (GLUCYS), EC 6.3.2.2
   ATP + L-Cysteine + L-Glutamate + 0.00115688 prot_Q8NM44 → ADP + Gamma-L-Glutamyl-L-cysteine + H+ + Phosphate  (cytosol)
   Genes: Cgl2736

88. O-Phospho-4-hydroxy-L-threonine:2-oxoglutarate aminotransferase (OHPBAT), EC 2.6.1.52
   L-Glutamate + 2-Oxo-3-hydroxy-4-phosphobutanoate + 4.46743 prot_Q8NS51 → 2-Oxoglutarate + O-Phospho-4-hydroxy-L-threonine  (cytosol)
   Genes: Cgl0828

89. O-Phospho-4-hydroxy-L-threonine:2-oxoglutarate aminotransferase (reversible) (OHPBAT_REV), EC 2.6.1.52
   2-Oxoglutarate + O-Phospho-4-hydroxy-L-threonine + 4.46743 prot_Q8NS51 → L-Glutamate + 2-Oxo-3-hydroxy-4-phosphobutanoate  (cytosol)
   Genes: Cgl0828

90. 2-succinyl-5-enolpyruvyl-6-hydroxy-3-cyclohexene-1-carboxylate synthase (SEPHCHCS), EC 2.2.1.9
   2-Oxoglutarate + H+ + Isochorismate + 113.665 prot_Q8NT43 → 2-succinyl-5-enolpyruvyl-6-hydroxy-3-cyclohexene-1-carboxylate + CO2  (cytosol)
   Genes: Cgl0467

91. adenosylmethionine-8-amino-7-oxononanoate transaminase (AMAOTr), EC 2.6.1.62
   8-Amino-7-oxononanoate + S-Adenosyl-L-methionine + 25.4117 prot_P46395 → S-Adenosyl-4-methylthio-2-oxobutanoate + 7,8-Diaminononanoate  (cytosol)
   Genes: Cgl2604

92. adenosylmethionine-8-amino-7-oxononanoate transaminase (reversible) (AMAOTr_REV), EC 2.6.1.62
   S-Adenosyl-4-methylthio-2-oxobutanoate + 7,8-Diaminononanoate + 3.19242 prot_P46395 → 8-Amino-7-oxononanoate + S-Adenosyl-L-methionine  (cytosol)
   Genes: Cgl2604

93. S-adenosylmethione:2-demthylmenaquinole methyltransferase (menaquinone 8) (AMMQLT8), EC 2.1.1.163
   2-Demethylmenaquinol 8 + S-Adenosyl-L-methionine + 8.29846 prot_Q8NT39 → S-Adenosyl-L-homocysteine + H+ + Menaquinol 8  (cytosol)
   Genes: Cgl0471

94. Biotin synthase (BTS4), EC 2.8.1.6
   S-Adenosyl-L-methionine + Dethiobiotin + Sulfur + 1.47306 prot_P46396 → Biotin + 5'-Deoxyadenosine + H+ + L-Methionine  (cytosol)
   Genes: Cgl0072

95. 2-Octaprenyl-6-methoxy-benzoquinol methylase (OMBZLM), EC 2.1.1.201
   2-Octaprenyl-6-methoxy-1,4-benzoquinol + S-Adenosyl-L-methionine + 8.29254 prot_Q8NT39 → 2-Octaprenyl-3-methyl-6-methoxy- 1,4-benzoquinol + S-Adenosyl-L-homocysteine + H+  (cytosol)
   Genes: Cgl0471

96. tyrosine lyase (TYRL), EC 2.8.1.10
   S-Adenosyl-L-methionine + Nicotinamide adenine dinucleotide phosphate - reduced + L-Tyrosine + 5.39625 prot_Q8NNY6 → P-Cresol + 5'-Deoxyadenosine + Dehydroglycine + H+ + L-Methionine + Nicotinamide adenine dinucleotide phosphate  (cytosol)
   Genes: Cgl2041

97. dethiobiotin synthase (DBTS), EC 6.3.3.3
   ATP + CO2 + 7,8-Diaminononanoate + 9466.27 prot_P46397 → ADP + Dethiobiotin + 3 H+ + Phosphate  (cytosol)
   Genes: Cgl2605

98. glutathione oxidoreductase (GTHOr), EC 1.8.1.7
   Oxidized glutathione + H+ + Nicotinamide adenine dinucleotide phosphate - reduced + 0.0154787 prot_Q8NP23 → 2 Reduced glutathione + Nicotinamide adenine dinucleotide phosphate  (cytosol)
   Genes: Cgl2003

99. glutathione oxidoreductase (reversible) (GTHOr_REV), EC 1.8.1.7
   2 Reduced glutathione + Nicotinamide adenine dinucleotide phosphate + 0.0154787 prot_Q8NP23 → Oxidized glutathione + H+ + Nicotinamide adenine dinucleotide phosphate - reduced  (cytosol)
   Genes: Cgl2003

100. glutathione hydralase (GTHRDHpp), EC 2.3.2.2
   Reduced glutathione + H2O + 0.0150936 prot_Q8NRT7 → Cys-Gly + L-Glutamate  (cytosol)
   Genes: Cgl0954

101. isochorismate synthase (ICHORS), EC 5.4.4.2
   chorismate + 0.222514 prot_Q8NQY0 → Isochorismate  (cytosol)
   Genes: Cgl1292

102. isochorismate synthase (reversible) (ICHORS_REV), EC 5.4.4.2
   Isochorismate + 6.2304 prot_Q8NQY0 → chorismate  (cytosol)
   Genes: Cgl1292

Genes: Cgl1176, Cgl2199, Cgl2580, Cgl0997, Cgl2201, Cgl0996, Cgl2604, Cgl0471, Cgl1305, Cgl0135, Cgl0072, Cgl0911, Cgl2292, Cgl1595, Cgl2605, Cgl0843, Cgl2375, cg2548, Cgl1664, Cgl2693, Cgl1026, Cgl1361, Cgl1089, Cgl2016, Cgl1902, Cgl1537, Cgl2597, Cgl1978, Cgl0437, Cgl1177, Cgl1313, Cgl2736, Cgl0347, Cgl2003, Cgl0954, Cgl2695, Cgl1653, Cgl1464, Cgl0418, Cgl2692, Cgl1292, Cgl2305, Cgl1074, Cgl2208, Cgl2209, Cgl2014, Cgl2659, Cgl2660, Cgl0114, Cgl1191, Cgl0209, Cgl0208, Cgl1413, Cgl2534, Cgl2517, Cgl2487, Cgl2200, Cgl1068, Cgl0463, Cgl0473, Cgl0828, Cgl1463, Cgl0995, Cgl0431, Cgl1604, Cgl0436, Cgl1329, Cgl0913, Cgl3079, Cgl1069, Cgl1594, Cgl1596, Cgl0644, Cgl0467, Cgl0450, Cgl1323, Cgl2041, Cgl2283, Cgl0429, Cgl0435